One subsystem of Generic genome-scale metabolic model of Homo sapiens (vttresearch/Comp2GPR), a genome-scale metabolic model of Homo sapiens: 1737 reactions and 322 genes (part 3 of 10).
The model file names no subsystems; reactions are grouped by the subsystem or pathway that their identifiers have in BiGG, VMH, KEGG or MetaCyc, so a group may be only a fragment of its pathway.

279. transport of leukotriene F4 (cytosol to extracellular)
   HCO3- [cytosol] + leukotriene F4 [extracellular] + S-glutathionyl-2-4-dinitrobenzene [cytosol] ⇌ HCO3- [extracellular] + leukotriene F4 [cytosol] + S-glutathionyl-2-4-dinitrobenzene [extracellular]
   Genes: SLCO1B1
   Evidence: PMID 14579113, 11076396

280. transport of leukotriene F4 (cytosol to extracellular)
   HCO3- [cytosol] + leukotriene F4 [extracellular] + S-glutathionyl-ethacrynic acid [cytosol] ⇌ HCO3- [extracellular] + leukotriene F4 [cytosol] + S-glutathionyl-ethacrynic acid [extracellular]
   Genes: SLCO1B1
   Evidence: PMID 14579113, 11076396

281. transport of prostaglandin A1 (cytosol to extracellular)
   HCO3- [cytosol] + prostaglandin A1 [extracellular] + S-glutathionyl-2-4-dinitrobenzene [cytosol] ⇌ HCO3- [extracellular] + prostaglandin A1 [cytosol] + S-glutathionyl-2-4-dinitrobenzene [extracellular]
   Genes: SLCO1B1
   Evidence: PMID 14579113, 11076396

282. transport of prostaglandin A1 (cytosol to extracellular)
   HCO3- [cytosol] + prostaglandin A1 [extracellular] + S-glutathionyl-ethacrynic acid [cytosol] ⇌ HCO3- [extracellular] + prostaglandin A1 [cytosol] + S-glutathionyl-ethacrynic acid [extracellular]
   Genes: SLCO1B1
   Evidence: PMID 14579113, 11076396

283. transport of prostaglandin A2 (cytosol to extracellular)
   HCO3- [cytosol] + prostaglandin A2 [extracellular] + S-glutathionyl-2-4-dinitrobenzene [cytosol] ⇌ HCO3- [extracellular] + prostaglandin A2 [cytosol] + S-glutathionyl-2-4-dinitrobenzene [extracellular]
   Genes: SLCO1B1
   Evidence: PMID 14579113, 11076396

284. transport of prostaglandin A2 (cytosol to extracellular)
   HCO3- [cytosol] + prostaglandin A2 [extracellular] + S-glutathionyl-ethacrynic acid [cytosol] ⇌ HCO3- [extracellular] + prostaglandin A2 [cytosol] + S-glutathionyl-ethacrynic acid [extracellular]
   Genes: SLCO1B1
   Evidence: PMID 14579113, 11076396

285. transport of prostaglandin B1 (cytosol to extracellular)
   HCO3- [cytosol] + prostaglandin B1 [extracellular] + S-glutathionyl-2-4-dinitrobenzene [cytosol] ⇌ HCO3- [extracellular] + prostaglandin B1 [cytosol] + S-glutathionyl-2-4-dinitrobenzene [extracellular]
   Genes: SLCO1B1
   Evidence: PMID 14579113, 11076396

286. transport of prostaglandin B1 (cytosol to extracellular)
   HCO3- [cytosol] + prostaglandin B1 [extracellular] + S-glutathionyl-ethacrynic acid [cytosol] ⇌ HCO3- [extracellular] + prostaglandin B1 [cytosol] + S-glutathionyl-ethacrynic acid [extracellular]
   Genes: SLCO1B1
   Evidence: PMID 14579113, 11076396

287. transport of prostaglandin B2 (cytosol to extracellular)
   HCO3- [cytosol] + prostaglandin B2 [extracellular] + S-glutathionyl-2-4-dinitrobenzene [cytosol] ⇌ HCO3- [extracellular] + prostaglandin B2 [cytosol] + S-glutathionyl-2-4-dinitrobenzene [extracellular]
   Genes: SLCO1B1
   Evidence: PMID 14579113, 11076396

288. transport of prostaglandin B2 (cytosol to extracellular)
   HCO3- [cytosol] + prostaglandin B2 [extracellular] + S-glutathionyl-ethacrynic acid [cytosol] ⇌ HCO3- [extracellular] + prostaglandin B2 [cytosol] + S-glutathionyl-ethacrynic acid [extracellular]
   Genes: SLCO1B1
   Evidence: PMID 14579113, 11076396

289. transport of prostaglandin C1 (cytosol to extracellular)
   HCO3- [cytosol] + prostaglandin C1 [extracellular] + S-glutathionyl-2-4-dinitrobenzene [cytosol] ⇌ HCO3- [extracellular] + prostaglandin C1 [cytosol] + S-glutathionyl-2-4-dinitrobenzene [extracellular]
   Genes: SLCO1B1
   Evidence: PMID 14579113, 11076396

290. transport of prostaglandin C1 (cytosol to extracellular)
   HCO3- [cytosol] + prostaglandin C1 [extracellular] + S-glutathionyl-ethacrynic acid [cytosol] ⇌ HCO3- [extracellular] + prostaglandin C1 [cytosol] + S-glutathionyl-ethacrynic acid [extracellular]
   Genes: SLCO1B1
   Evidence: PMID 14579113, 11076396

291. transport of prostaglandin C2 (cytosol to extracellular)
   HCO3- [cytosol] + prostaglandin C2 [extracellular] + S-glutathionyl-2-4-dinitrobenzene [cytosol] ⇌ HCO3- [extracellular] + prostaglandin C2 [cytosol] + S-glutathionyl-2-4-dinitrobenzene [extracellular]
   Genes: SLCO1B1
   Evidence: PMID 14579113, 11076396

292. transport of prostaglandin C2 (cytosol to extracellular)
   HCO3- [cytosol] + prostaglandin C2 [extracellular] + S-glutathionyl-ethacrynic acid [cytosol] ⇌ HCO3- [extracellular] + prostaglandin C2 [cytosol] + S-glutathionyl-ethacrynic acid [extracellular]
   Genes: SLCO1B1
   Evidence: PMID 14579113, 11076396

293. transport of prostaglandin D1 (cytosol to extracellular)
   HCO3- [cytosol] + prostaglandin D1 [extracellular] + S-glutathionyl-2-4-dinitrobenzene [cytosol] ⇌ HCO3- [extracellular] + prostaglandin D1 [cytosol] + S-glutathionyl-2-4-dinitrobenzene [extracellular]
   Genes: SLCO1B1
   Evidence: PMID 14579113, 11076396

294. transport of prostaglandin D1 (cytosol to extracellular)
   HCO3- [cytosol] + prostaglandin D1 [extracellular] + S-glutathionyl-ethacrynic acid [cytosol] ⇌ HCO3- [extracellular] + prostaglandin D1 [cytosol] + S-glutathionyl-ethacrynic acid [extracellular]
   Genes: SLCO1B1
   Evidence: PMID 14579113, 11076396

295. transport of prostaglandin D2 (cytosol to extracellular)
   HCO3- [cytosol] + prostaglandin D2 [extracellular] + S-glutathionyl-2-4-dinitrobenzene [cytosol] ⇌ HCO3- [extracellular] + prostaglandin D2 [cytosol] + S-glutathionyl-2-4-dinitrobenzene [extracellular]
   Genes: SLCO1B1
   Evidence: PMID 14579113, 11076396

296. transport of prostaglandin D2 (cytosol to extracellular)
   HCO3- [cytosol] + prostaglandin D2 [extracellular] + S-glutathionyl-ethacrynic acid [cytosol] ⇌ HCO3- [extracellular] + prostaglandin D2 [cytosol] + S-glutathionyl-ethacrynic acid [extracellular]
   Genes: SLCO1B1
   Evidence: PMID 14579113, 11076396

297. transport of prostaglandin D3 (cytosol to extracellular)
   HCO3- [cytosol] + prostaglandin D3 [extracellular] + S-glutathionyl-2-4-dinitrobenzene [cytosol] ⇌ HCO3- [extracellular] + prostaglandin D3 [cytosol] + S-glutathionyl-2-4-dinitrobenzene [extracellular]
   Genes: SLCO1B1
   Evidence: PMID 14579113, 11076396

298. transport of prostaglandin D3 (cytosol to extracellular)
   HCO3- [cytosol] + prostaglandin D3 [extracellular] + S-glutathionyl-ethacrynic acid [cytosol] ⇌ HCO3- [extracellular] + prostaglandin D3 [cytosol] + S-glutathionyl-ethacrynic acid [extracellular]
   Genes: SLCO1B1
   Evidence: PMID 14579113, 11076396

299. transport of prostaglandin E1 (cytosol to extracellular)
   HCO3- [cytosol] + prostaglandin E1 [extracellular] + S-glutathionyl-2-4-dinitrobenzene [cytosol] ⇌ HCO3- [extracellular] + prostaglandin E1 [cytosol] + S-glutathionyl-2-4-dinitrobenzene [extracellular]
   Genes: SLCO1B1
   Evidence: PMID 14579113, 11076396

300. transport of prostaglandin E1 (cytosol to extracellular)
   HCO3- [cytosol] + prostaglandin E1 [extracellular] + S-glutathionyl-ethacrynic acid [cytosol] ⇌ HCO3- [extracellular] + prostaglandin E1 [cytosol] + S-glutathionyl-ethacrynic acid [extracellular]
   Genes: SLCO1B1
   Evidence: PMID 14579113, 11076396

301. transport of prostaglandin E3 (cytosol to extracellular)
   HCO3- [cytosol] + prostaglandin E3 [extracellular] + S-glutathionyl-2-4-dinitrobenzene [cytosol] ⇌ HCO3- [extracellular] + prostaglandin E3 [cytosol] + S-glutathionyl-2-4-dinitrobenzene [extracellular]
   Genes: SLCO1B1
   Evidence: PMID 14579113, 11076396

302. transport of prostaglandin E3 (cytosol to extracellular)
   HCO3- [cytosol] + prostaglandin E3 [extracellular] + S-glutathionyl-ethacrynic acid [cytosol] ⇌ HCO3- [extracellular] + prostaglandin E3 [cytosol] + S-glutathionyl-ethacrynic acid [extracellular]
   Genes: SLCO1B1
   Evidence: PMID 14579113, 11076396

303. transport of prostaglandin F1alpha (cytosol to extracellular)
   HCO3- [cytosol] + prostaglandin F1alpha [extracellular] + S-glutathionyl-2-4-dinitrobenzene [cytosol] ⇌ HCO3- [extracellular] + prostaglandin F1alpha [cytosol] + S-glutathionyl-2-4-dinitrobenzene [extracellular]
   Genes: SLCO1B1
   Evidence: PMID 14579113, 11076396

304. transport of prostaglandin F1alpha (cytosol to extracellular)
   HCO3- [cytosol] + prostaglandin F1alpha [extracellular] + S-glutathionyl-ethacrynic acid [cytosol] ⇌ HCO3- [extracellular] + prostaglandin F1alpha [cytosol] + S-glutathionyl-ethacrynic acid [extracellular]
   Genes: SLCO1B1
   Evidence: PMID 14579113, 11076396

305. transport of prostaglandin F2alpha (cytosol to extracellular)
   HCO3- [cytosol] + prostaglandin F2alpha [extracellular] + S-glutathionyl-2-4-dinitrobenzene [cytosol] ⇌ HCO3- [extracellular] + prostaglandin F2alpha [cytosol] + S-glutathionyl-2-4-dinitrobenzene [extracellular]
   Genes: SLCO1B1
   Evidence: PMID 14579113, 11076396

306. transport of prostaglandin F2alpha (cytosol to extracellular)
   HCO3- [cytosol] + prostaglandin F2alpha [extracellular] + S-glutathionyl-ethacrynic acid [cytosol] ⇌ HCO3- [extracellular] + prostaglandin F2alpha [cytosol] + S-glutathionyl-ethacrynic acid [extracellular]
   Genes: SLCO1B1
   Evidence: PMID 14579113, 11076396

307. transport of prostaglandin F2beta (cytosol to extracellular)
   HCO3- [cytosol] + prostaglandin F2beta [extracellular] + S-glutathionyl-2-4-dinitrobenzene [cytosol] ⇌ HCO3- [extracellular] + prostaglandin F2beta [cytosol] + S-glutathionyl-2-4-dinitrobenzene [extracellular]
   Genes: SLCO1B1
   Evidence: PMID 14579113, 11076396

308. transport of prostaglandin F2beta (cytosol to extracellular)
   HCO3- [cytosol] + prostaglandin F2beta [extracellular] + S-glutathionyl-ethacrynic acid [cytosol] ⇌ HCO3- [extracellular] + prostaglandin F2beta [cytosol] + S-glutathionyl-ethacrynic acid [extracellular]
   Genes: SLCO1B1
   Evidence: PMID 14579113, 11076396

309. transport of prostaglandin G2 (cytosol to extracellular)
   HCO3- [cytosol] + prostaglandin G2 [extracellular] + S-glutathionyl-2-4-dinitrobenzene [cytosol] ⇌ HCO3- [extracellular] + prostaglandin G2 [cytosol] + S-glutathionyl-2-4-dinitrobenzene [extracellular]
   Genes: SLCO1B1
   Evidence: PMID 14579113, 11076396

310. transport of prostaglandin G2 (cytosol to extracellular)
   HCO3- [cytosol] + prostaglandin G2 [extracellular] + S-glutathionyl-ethacrynic acid [cytosol] ⇌ HCO3- [extracellular] + prostaglandin G2 [cytosol] + S-glutathionyl-ethacrynic acid [extracellular]
   Genes: SLCO1B1
   Evidence: PMID 14579113, 11076396

311. transport of prostaglandin H2 (cytosol to extracellular)
   HCO3- [cytosol] + prostaglandin H2 [extracellular] + S-glutathionyl-2-4-dinitrobenzene [cytosol] ⇌ HCO3- [extracellular] + prostaglandin H2 [cytosol] + S-glutathionyl-2-4-dinitrobenzene [extracellular]
   Genes: SLCO1B1
   Evidence: PMID 14579113, 11076396

312. transport of prostaglandin H2 (cytosol to extracellular)
   HCO3- [cytosol] + prostaglandin H2 [extracellular] + S-glutathionyl-ethacrynic acid [cytosol] ⇌ HCO3- [extracellular] + prostaglandin H2 [cytosol] + S-glutathionyl-ethacrynic acid [extracellular]
   Genes: SLCO1B1
   Evidence: PMID 14579113, 11076396

313. transport of prostaglandin I2 (cytosol to extracellular)
   HCO3- [cytosol] + prostaglandin I2 [extracellular] + S-glutathionyl-2-4-dinitrobenzene [cytosol] ⇌ HCO3- [extracellular] + prostaglandin I2 [cytosol] + S-glutathionyl-2-4-dinitrobenzene [extracellular]
   Genes: SLCO1B1
   Evidence: PMID 14579113, 11076396

314. transport of prostaglandin I2 (cytosol to extracellular)
   HCO3- [cytosol] + prostaglandin I2 [extracellular] + S-glutathionyl-ethacrynic acid [cytosol] ⇌ HCO3- [extracellular] + prostaglandin I2 [cytosol] + S-glutathionyl-ethacrynic acid [extracellular]
   Genes: SLCO1B1
   Evidence: PMID 14579113, 11076396

315. transport of prostaglandin I2 (cytosol to endoplasmic reticulum)
   prostaglandin I2 [cytosol] ⇌ prostaglandin I2 [endoplasmic reticulum]

316. transport of prostaglandin I2 (cytosol to extracellular)
   prostaglandin I2 [cytosol] ⇌ prostaglandin I2 [extracellular]
   Genes: SLC22A10
   Evidence: PMID 12883891, 12856180, 11023036, 1554704, 18021224, 4553030, 793184, 8725559, 8781017, 12739169

317. transport of prostaglandin H2 (cytosol to endoplasmic reticulum)
   prostaglandin H2 [cytosol] ⇌ prostaglandin H2 [endoplasmic reticulum]

318. transport of prostaglandin H2 (cytosol to extracellular)
   prostaglandin H2 [cytosol] ⇌ prostaglandin H2 [extracellular]
   Genes: SLC22A10
   Evidence: PMID 12883891, 12856180, 11023036, 1554704, 18021224, 4553030, 793184, 8725559, 8781017, 12739169

319. transport of prostaglandin G2 (cytosol to endoplasmic reticulum)
   prostaglandin G2 [cytosol] ⇌ prostaglandin G2 [endoplasmic reticulum]

320. transport of prostaglandin G2 (cytosol to extracellular)
   prostaglandin G2 [cytosol] ⇌ prostaglandin G2 [extracellular]
   Genes: SLC22A10
   Evidence: PMID 12883891, 12856180, 11023036, 1554704, 18021224, 4553030, 793184, 8725559, 8781017, 12739169

321. transport of prostaglandin F2beta (cytosol to extracellular)
   prostaglandin F2beta [cytosol] ⇌ prostaglandin F2beta [extracellular]
   Genes: SLC22A10
   Evidence: PMID 12883891, 12856180, 11023036, 1554704, 18021224, 4553030, 793184, 8725559, 8781017, 12739169

322. transport of prostaglandin F1alpha (cytosol to extracellular)
   prostaglandin F1alpha [cytosol] ⇌ prostaglandin F1alpha [extracellular]
   Genes: SLC22A10
   Evidence: PMID 12883891, 12856180, 11023036, 1554704, 18021224, 4553030, 793184, 8725559, 8781017, 12739169

323. transport of prostaglandin E3 (cytosol to extracellular)
   prostaglandin E3 [cytosol] ⇌ prostaglandin E3 [extracellular]
   Evidence: PMID 12883891, 12856180, 11023036, 1554704, 18021224, 4553030, 793184, 8725559, 8781017, 12739169

324. Transport of Prostaglandin E3, Intracellular
   prostaglandin E3 [nucleus] ⇌ prostaglandin E3 [cytosol]

325. transport of prostaglandin D3 (cytosol to extracellular)
   prostaglandin D3 [cytosol] ⇌ prostaglandin D3 [extracellular]
   Genes: SLC22A10
   Evidence: PMID 12883891, 12856180, 11023036, 1554704, 18021224, 4553030, 793184, 8725559, 8781017, 12739169

326. transport of prostaglandin D2 (cytosol to endoplasmic reticulum)
   prostaglandin D2 [cytosol] ⇌ prostaglandin D2 [endoplasmic reticulum]

327. transport of prostaglandin D1 (cytosol to extracellular)
   prostaglandin D1 [cytosol] ⇌ prostaglandin D1 [extracellular]
   Genes: SLC22A10
   Evidence: PMID 12883891, 12856180, 11023036, 1554704, 18021224, 4553030, 793184, 8725559, 8781017, 12739169

328. transport of prostaglandin C2 (cytosol to extracellular)
   prostaglandin C2 [cytosol] ⇌ prostaglandin C2 [extracellular]
   Genes: SLC22A10
   Evidence: PMID 12883891, 12856180, 11023036, 1554704, 18021224, 4553030, 793184, 8725559, 8781017, 12739169

329. transport of prostaglandin C1 (cytosol to extracellular)
   prostaglandin C1 [cytosol] ⇌ prostaglandin C1 [extracellular]
   Genes: SLC22A10
   Evidence: PMID 12883891, 12856180, 11023036, 1554704, 18021224, 4553030, 793184, 8725559, 8781017, 12739169

330. transport of prostaglandin B2 (cytosol to extracellular)
   prostaglandin B2 [cytosol] ⇌ prostaglandin B2 [extracellular]
   Genes: SLC22A10
   Evidence: PMID 12883891, 12856180, 11023036, 1554704, 18021224, 4553030, 793184, 8725559, 8781017, 12739169

331. transport of prostaglandin B1 (cytosol to extracellular)
   prostaglandin B1 [cytosol] ⇌ prostaglandin B1 [extracellular]
   Genes: SLC22A10
   Evidence: PMID 12883891, 12856180, 11023036, 1554704, 18021224, 4553030, 793184, 8725559, 8781017, 12739169

332. transport of prostaglandin A2 (cytosol to extracellular)
   prostaglandin A2 [cytosol] ⇌ prostaglandin A2 [extracellular]
   Evidence: PMID 12883891, 12856180, 11023036, 1554704, 18021224, 4553030, 793184, 8725559, 8781017, 12739169

333. Transport of Prostaglandin A2, Intracellular
   prostaglandin A2 [endoplasmic reticulum] ⇌ prostaglandin A2 [cytosol]

334. transport of prostaglandin A1 (cytosol to extracellular)
   prostaglandin A1 [cytosol] ⇌ prostaglandin A1 [extracellular]
   Genes: SLC22A10
   Evidence: PMID 12883891, 12856180, 11023036, 1554704, 18021224, 4553030, 793184, 8725559, 8781017, 12739169

335. transport of leukotriene F4 (cytosol to extracellular)
   leukotriene F4 [cytosol] ⇌ leukotriene F4 [extracellular]
   Genes: SLC22A10
   Evidence: PMID 12883891, 12856180, 11023036, 1554704, 18021224, 4553030, 793184, 8725559, 8781017, 12739169

336. transport of leukotriene E4 (cytosol to extracellular)
   leukotriene E4 [cytosol] ⇌ leukotriene E4 [extracellular]
   Genes: SLC22A10
   Evidence: PMID 12883891, 12856180, 11023036, 1554704, 18021224, 4553030, 793184, 8725559, 8781017, 12739169

337. transport of leukotriene E4 (cytosol to nucleus)
   leukotriene E4 [cytosol] ⇌ leukotriene E4 [nucleus]

338. transport of leukotriene E4 (cytosol to peroxisome)
   leukotriene E4 [cytosol] → leukotriene E4 [peroxisome]

339. transport of leukotriene B4 (cytosol to peroxisome)
   leukotriene B4 [cytosol] ⇌ leukotriene B4 [peroxisome]

340. transport of leukotriene B4 (cytosol to extracellular)
   leukotriene B4 [cytosol] ⇌ leukotriene B4 [extracellular]
   Genes: SLC22A10
   Evidence: PMID 12883891, 12856180, 11023036, 1554704, 18021224, 4553030, 793184, 8725559, 8781017, 12739169

341. transport of leukotriene A4 (cytosol to nucleus)
   leukotriene A4 [cytosol] ⇌ leukotriene A4 [nucleus]

342. transport of leukotriene A4 (cytosol to extracellular)
   leukotriene A4 [cytosol] ⇌ leukotriene A4 [extracellular]
   Genes: SLC22A10
   Evidence: PMID 12883891, 12856180, 11023036, 1554704, 18021224, 4553030, 793184, 8725559, 8781017, 12739169

343. transport of LTD4 (cytosol to extracellular)
   LTD4 [cytosol] ⇌ LTD4 [extracellular]
   Evidence: PMID 12883891, 12856180, 11023036, 1554704, 18021224, 4553030, 793184, 8725559, 8781017, 12739169

344. transport of glycochenodeoxycholate and lepidimoide (cytosol to extracellular)
   glycochenodeoxycholate [cytosol] + lepidimoide [cytosol] ⇌ glycochenodeoxycholate [extracellular] + lepidimoide [extracellular]

345. solute carrier (glycochenodeoxycholate)
   glycochenodeoxycholate [extracellular] + 2 Na+ [extracellular] → glycochenodeoxycholate [cytosol] + 2 Na+ [cytosol]
   Genes: SLC10A1 or SLC10A2
   Evidence: PMID 11076396, 11819755, 17404808, 6384004

346. transport of 5beta-cholestane-3alpha,7alpha-diol (cytosol to mitochondria)
   5beta-cholestane-3alpha,7alpha-diol [cytosol] ⇌ 5beta-cholestane-3alpha,7alpha-diol [mitochondria]
   Evidence: PMID 12543708

347. transport of 3alpha,7alpha-dihydroxy-5beta-cholestanate (cytosol to mitochondria), EC 2.3.1.176, 2.3.1.16
   3alpha,7alpha-dihydroxy-5beta-cholestanate [cytosol] ⇌ 3alpha,7alpha-dihydroxy-5beta-cholestanate [mitochondria]
   Genes: ACAA1 or HADHB or MYO5B or ACAA2
   Evidence: PMID 12543708

348. transport of 3alpha,7alpha-dihydroxy-5beta-cholestanate (cytosol to endoplasmic reticulum)
   3alpha,7alpha-dihydroxy-5beta-cholestanate [cytosol] ⇌ 3alpha,7alpha-dihydroxy-5beta-cholestanate [endoplasmic reticulum]
   Evidence: PMID 12543708

349. transport of 3alpha,7alpha-dihydroxy-5beta-cholestanate (cytosol to peroxisome)
   3alpha,7alpha-dihydroxy-5beta-cholestanate [cytosol] + ATP [cytosol] + H2O [cytosol] → 3alpha,7alpha-dihydroxy-5beta-cholestanate [peroxisome] + ADP [cytosol] + H+ [cytosol] + Pi [cytosol]
   Genes: ABCD3
   Evidence: PMID 17173541

350. transport of 25(R)DHCA-CoA (cytosol to peroxisome)
   25(R)DHCA-CoA [cytosol] ⇌ 25(R)DHCA-CoA [peroxisome]
   Evidence: PMID 12543708

351. transport of 25(R)DHCA-CoA (endoplasmic reticulum to peroxisome)
   25(R)DHCA-CoA [endoplasmic reticulum] + 2 ATP [endoplasmic reticulum] + 2 H2O [endoplasmic reticulum] → 25(R)DHCA-CoA [peroxisome] + 2 ADP [endoplasmic reticulum] + 2 H+ [endoplasmic reticulum] + 2 Pi [endoplasmic reticulum]
   Evidence: PMID 12543708, 17034878

352. transport of chenodeoxycholoyl-CoA (cytosol to peroxisome)
   chenodeoxycholoyl-CoA [cytosol] ⇌ chenodeoxycholoyl-CoA [peroxisome]
   Evidence: PMID 10884298, 6469982

353. transport of chenodeoxycholoyl-CoA (cytosol to endoplasmic reticulum)
   chenodeoxycholoyl-CoA [cytosol] ⇌ chenodeoxycholoyl-CoA [endoplasmic reticulum]
   Evidence: PMID 10884298, 6469982

354. transport of 5beta-cholestan-3alpha,7alpha,12alpha,24... (cytosol to mitochondria)
   5beta-cholestan-3alpha,7alpha,12alpha,24(S)-tetrol [cytosol] → 5beta-cholestan-3alpha,7alpha,12alpha,24(S)-tetrol [mitochondria]
   Evidence: PMID 12543708

355. transport of 5beta-cholestan-3alpha,7alpha,24(S)-triol (cytosol to mitochondria)
   5beta-cholestan-3alpha,7alpha,24(S)-triol [cytosol] → 5beta-cholestan-3alpha,7alpha,24(S)-triol [mitochondria]
   Evidence: PMID 12543708

356. transport of tetraHCA (cytosol to mitochondria)
   tetraHCA [mitochondria] → tetraHCA [cytosol]
   Evidence: PMID 12543708

357. transport of 3,7,24THCA (cytosol to mitochondria)
   3,7,24THCA [mitochondria] → 3,7,24THCA [cytosol]
   Evidence: PMID 12543708

358. transport of 25(R)TetraHCA-CoA (cytosol to peroxisome)
   25(R)TetraHCA-CoA [cytosol] → 25(R)TetraHCA-CoA [peroxisome]
   Evidence: PMID 12543708

359. transport of 3,7,24THCA-CoA (cytosol to peroxisome)
   3,7,24THCA-CoA [cytosol] → 3,7,24THCA-CoA [peroxisome]
   Evidence: PMID 12543708

360. transport of 27-hydroxycholesterol (cytosol to mitochondria)
   27-hydroxycholesterol [cytosol] ⇌ 27-hydroxycholesterol [mitochondria]

361. transport of 5beta-cholestane-3alpha,7alpha,12alpha,2... (cytosol to mitochondria)
   5beta-cholestane-3alpha,7alpha,12alpha,26-tetrol [cytosol] ⇌ 5beta-cholestane-3alpha,7alpha,12alpha,26-tetrol [mitochondria]
   Evidence: PMID 12543708

362. transport of 5beta-cholestane-3alpha,7alpha,26-triol (cytosol to mitochondria)
   5beta-cholestane-3alpha,7alpha,26-triol [cytosol] → 5beta-cholestane-3alpha,7alpha,26-triol [mitochondria]
   Evidence: PMID 12543708

363. transport of taurocholate (extracellular to peroxisome)
   2 ATP [peroxisome] + 2 H2O [peroxisome] + taurocholate [peroxisome] → 2 ADP [peroxisome] + 2 H+ [peroxisome] + 2 Pi [peroxisome] + taurocholate [extracellular]
   Evidence: PMID 12663868, 14716480, 15209530, 15297262, 1599411, 17416343, 9068608

364. transport of taurocholate (cytosol to extracellular)
   Na+ [extracellular] + taurocholate [extracellular] → Na+ [cytosol] + taurocholate [cytosol]
   Genes: SLC10A1
   Evidence: PMID 6469982

365. transport of taurochenodeoxycholate (extracellular to peroxisome)
   2 ATP [peroxisome] + 2 H2O [peroxisome] + taurochenodeoxycholate [peroxisome] → 2 ADP [peroxisome] + 2 H+ [peroxisome] + 2 Pi [peroxisome] + taurochenodeoxycholate [extracellular]
   Evidence: PMID 15297262, 17416343

366. solute carrier (taurochenodeoxycholate)
   2 Na+ [extracellular] + taurochenodeoxycholate [extracellular] → 2 Na+ [cytosol] + taurochenodeoxycholate [cytosol]
   Genes: SLC10A1 or SLC10A2
   Evidence: PMID 11076396, 11819755, 17404808, 6384004

367. taurochenodeoxycholate phosphorylation
   ATP [cytosol] + H2O [cytosol] + taurochenodeoxycholate [cytosol] → ADP [cytosol] + H+ [cytosol] + Pi [cytosol] + taurochenodeoxycholate [extracellular]
   Genes: ABCB11 or ABCC1 or ABCC3 or ABCC4 or SLC51A or SLC51B
   Evidence: PMID 12663868, 17404808, 11076396

368. transport of cholesterol (cytosol to mitochondria)
   cholesterol [cytosol] ⇌ cholesterol [mitochondria]

369. transport of cholesterol (cytosol to Golgi apparatus)
   cholesterol [cytosol] ⇌ cholesterol [Golgi apparatus]
   Genes: HDLBP or NPC1

370. transport of cholesterol (cytosol to lysosome)
   cholesterol [cytosol] ⇌ cholesterol [lysosome]
   Genes: HDLBP or NPC1

371. transport of cholesterol (lysosome to endoplasmic reticulum)
   cholesterol [lysosome] ⇌ cholesterol [endoplasmic reticulum]

372. transport of cholesterol-STAR (cytosol to mitochondria)
   cholesterol-STAR [cytosol] ⇌ cholesterol-STAR [mitochondria]

373. transport of isocaproic-aldehyde (cytosol to mitochondria)
   isocaproic-aldehyde [mitochondria] → isocaproic-aldehyde [cytosol]

374. transport of pregnenolone (cytosol to mitochondria)
   pregnenolone [cytosol] ⇌ pregnenolone [mitochondria]

375. transport of pregnenolone (cytosol to endoplasmic reticulum)
   pregnenolone [cytosol] ⇌ pregnenolone [endoplasmic reticulum]

376. transport of 11-deoxycortisol (cytosol to mitochondria)
   11-deoxycortisol [cytosol] → 11-deoxycortisol [mitochondria]
   Evidence: PMID 15583024

377. transport of cortisol (cytosol to mitochondria)
   cortisol [cytosol] ⇌ cortisol [mitochondria]

378. transport of cortisol (cytosol to endoplasmic reticulum)
   cortisol [cytosol] ⇌ cortisol [endoplasmic reticulum]

379. transport of 11-deoxycorticosterone (cytosol to mitochondria)
   11-deoxycorticosterone [cytosol] → 11-deoxycorticosterone [mitochondria]
   Evidence: PMID 15583024

380. transport of aldosterone (cytosol to mitochondria)
   aldosterone [mitochondria] → aldosterone [cytosol]

381. transport of aldosterone (cytosol to extracellular)
   aldosterone [cytosol] ⇌ aldosterone [extracellular]

382. transport of estrone (cytosol to endoplasmic reticulum)
   estrone [cytosol] ⇌ estrone [endoplasmic reticulum]

383. transport of estrone (cytosol to lysosome)
   estrone [cytosol] ⇌ estrone [lysosome]

384. transport of estrone-2,3-quinone (cytosol to mitochondria)
   estrone-2,3-quinone [cytosol] ⇌ estrone-2,3-quinone [mitochondria]

385. transport of estrone-2,3-quinone (cytosol to endoplasmic reticulum)
   estrone-2,3-quinone [cytosol] ⇌ estrone-2,3-quinone [endoplasmic reticulum]

386. transport of estrone-2,3-quinone (cytosol to peroxisome)
   estrone-2,3-quinone [cytosol] ⇌ estrone-2,3-quinone [peroxisome]

387. transport of estrone-3,4-quinone (cytosol to mitochondria)
   estrone-3,4-quinone [cytosol] ⇌ estrone-3,4-quinone [mitochondria]

388. transport of estrone-3,4-quinone (cytosol to endoplasmic reticulum)
   estrone-3,4-quinone [cytosol] ⇌ estrone-3,4-quinone [endoplasmic reticulum]

389. transport of estrone-3,4-quinone (cytosol to peroxisome)
   estrone-3,4-quinone [cytosol] ⇌ estrone-3,4-quinone [peroxisome]

390. transport of 4-hydroxy-17beta-estradiol (cytosol to lysosome)
   4-hydroxy-17beta-estradiol [cytosol] ⇌ 4-hydroxy-17beta-estradiol [lysosome]

391. transport of 17beta-estradiol-3,4-semiquinone (cytosol to lysosome)
   17beta-estradiol-3,4-semiquinone [cytosol] ⇌ 17beta-estradiol-3,4-semiquinone [lysosome]

392. transport of 17beta-estradiol-3,4-quinone (cytosol to endoplasmic reticulum)
   17beta-estradiol-3,4-quinone [cytosol] ⇌ 17beta-estradiol-3,4-quinone [endoplasmic reticulum]

393. transport of 17beta-estradiol-3,4-quinone (cytosol to peroxisome)
   17beta-estradiol-3,4-quinone [cytosol] ⇌ 17beta-estradiol-3,4-quinone [peroxisome]

394. transport of 17beta-estradiol-3,4-quinone (cytosol to mitochondria)
   17beta-estradiol-3,4-quinone [cytosol] + H+ [inner mitochondria] → 17beta-estradiol-3,4-quinone [mitochondria] + H+ [mitochondria]

395. transport of 17beta-estradiol-2,3-semiquinone (cytosol to lysosome)
   17beta-estradiol-2,3-semiquinone [cytosol] ⇌ 17beta-estradiol-2,3-semiquinone [lysosome]

396. transport of 17beta-estradiol-2,3-quinone (cytosol to endoplasmic reticulum)
   17beta-estradiol-2,3-quinone [cytosol] ⇌ 17beta-estradiol-2,3-quinone [endoplasmic reticulum]

397. transport of 17beta-estradiol-2,3-quinone (cytosol to peroxisome)
   17beta-estradiol-2,3-quinone [cytosol] ⇌ 17beta-estradiol-2,3-quinone [peroxisome]

398. transport of 17beta-estradiol-2,3-quinone (cytosol to mitochondria)
   17beta-estradiol-2,3-quinone [cytosol] ⇌ 17beta-estradiol-2,3-quinone [mitochondria]

399. transport of vitamin D3 (cytosol to mitochondria)
   H+ [inner mitochondria] + vitamin D3 [cytosol] → H+ [mitochondria] + vitamin D3 [mitochondria]

400. transport of calcitriol (cytosol to mitochondria)
   calcitriol [cytosol] ⇌ calcitriol [mitochondria]

401. Postulated Transport Reaction
   3alpha,7alpha-dihydroxy-5beta-cholest-24-enoyl-CoA [mitochondria] ⇌ 3alpha,7alpha-dihydroxy-5beta-cholest-24-enoyl-CoA [cytosol]
   Evidence: PMID 10884298, 6469982

402. transport of (6Z,9Z,12Z,15Z,18Z)-tetracosapentaenoyl-CoA (cytosol to peroxisome)
   (6Z,9Z,12Z,15Z,18Z)-tetracosapentaenoyl-CoA [cytosol] ⇌ (6Z,9Z,12Z,15Z,18Z)-tetracosapentaenoyl-CoA [peroxisome]
   Genes: ABCD1

403. transport of (4Z,7Z,10Z,13Z,16Z)-docosapentaenoyl-CoA (cytosol to peroxisome)
   (4Z,7Z,10Z,13Z,16Z)-docosapentaenoyl-CoA [cytosol] ⇌ (4Z,7Z,10Z,13Z,16Z)-docosapentaenoyl-CoA [peroxisome]

404. transport of (6Z,9Z,12Z,15Z,18Z,21Z)... (cytosol to peroxisome)
   (6Z,9Z,12Z,15Z,18Z,21Z)-tetracosahexaenoyl-CoA [cytosol] ⇌ (6Z,9Z,12Z,15Z,18Z,21Z)-tetracosahexaenoyl-CoA [peroxisome]
   Genes: ABCD1

405. transport of (4Z,7Z,10Z,13Z,16Z,19Z)-docosahexaenoyl-CoA (cytosol to peroxisome)
   (4Z,7Z,10Z,13Z,16Z,19Z)-docosahexaenoyl-CoA [cytosol] ⇌ (4Z,7Z,10Z,13Z,16Z,19Z)-docosahexaenoyl-CoA [peroxisome]

406. transport of 5-oxo-EPE (cytosol to peroxisome)
   5-oxo-EPE [cytosol] ⇌ 5-oxo-EPE [peroxisome]

407. transport of leukotriene B5 (cytosol to endoplasmic reticulum)
   leukotriene B5 [cytosol] ⇌ leukotriene B5 [endoplasmic reticulum]

408. transport of (13Z)-eicosenoyl-CoA (cytosol to peroxisome)
   (13Z)-eicosenoyl-CoA [cytosol] + ATP [cytosol] + H2O [cytosol] → (13Z)-eicosenoyl-CoA [peroxisome] + ADP [cytosol] + H+ [cytosol] + Pi [cytosol]
   Genes: IDH3G or PDZD4 or ABCD1 or PNCK or BCAP31
   Evidence: PMID 18619829

409. transport of tricosanoyl-CoA (cytosol to peroxisome)
   tricosanoyl-CoA [cytosol] ⇌ tricosanoyl-CoA [peroxisome]
   Genes: ABCD1

410. transport of tetracosanoyl-CoA (cytosol to peroxisome)
   tetracosanoyl-CoA [cytosol] ⇌ tetracosanoyl-CoA [peroxisome]
   Genes: ABCD1

411. transport of (15Z)-tetracosenoyl-CoA (cytosol to peroxisome)
   (15Z)-tetracosenoyl-CoA [cytosol] → (15Z)-tetracosenoyl-CoA [peroxisome]
   Genes: ABCD1

412. transport of 12,15,18,21-tetracosatetraenoyl-CoA (cytosol to peroxisome)
   12,15,18,21-tetracosatetraenoyl-CoA [cytosol] ⇌ 12,15,18,21-tetracosatetraenoyl-CoA [peroxisome]
   Genes: ABCD1

413. transport of hexacosanoyl-CoA (cytosol to peroxisome)
   hexacosanoyl-CoA [cytosol] ⇌ hexacosanoyl-CoA [peroxisome]
   Genes: ABCD1
   Evidence: PMID 18757502

414. transport of hexacosenoyl-CoA (cytosol to peroxisome)
   hexacosenoyl-CoA [cytosol] → hexacosenoyl-CoA [peroxisome]
   Genes: ABCD1

415. transport of (9Z,12Z,15Z,18Z,21Z)... (cytosol to peroxisome)
   (9Z,12Z,15Z,18Z,21Z)-tetracosapentaenoyl-CoA [cytosol] ⇌ (9Z,12Z,15Z,18Z,21Z)-tetracosapentaenoyl-CoA [peroxisome]
   Genes: ABCD1

416. transport of (9Z,12Z,15Z,18Z)-tetracosatetraenoyl-CoA (cytosol to peroxisome)
   (9Z,12Z,15Z,18Z)-tetracosatetraenoyl-CoA [cytosol] ⇌ (9Z,12Z,15Z,18Z)-tetracosatetraenoyl-CoA [peroxisome]
   Genes: ABCD1

417. transport of acetyl-CoA (cytosol to peroxisome)
   acetyl-CoA [cytosol] ⇌ acetyl-CoA [peroxisome]

418. transport of ADP and AMP (cytosol to peroxisome)
   ADP [cytosol] + AMP [peroxisome] ⇌ ADP [peroxisome] + AMP [cytosol]
   Genes: SLC25A17
   Evidence: PMID 12445829, 16756494, 22185573

419. transport of (3R)-phytanic acid (cytosol to peroxisome)
   (3R)-phytanic acid [cytosol] → (3R)-phytanic acid [peroxisome]

420. ATP binding cassette subfamily D ((3R)-phytanoyl-CoA)
   ATP [cytosol] + 2 H2O [cytosol] + (3R)-phytanoyl-CoA [cytosol] ⇌ ADP [cytosol] + CoA [cytosol] + 2 H+ [cytosol] + (3R)-phytanic acid [peroxisome] + Pi [cytosol]
   Genes: ABCD3
   Evidence: PMID 24333844, 33500543

421. transport of 3-methyl-2-oxobutyrate (cytosol to mitochondria)
   3-methyl-2-oxobutyrate [cytosol] ⇌ 3-methyl-2-oxobutyrate [mitochondria]

422. transport of L-cystathionine (cytosol to mitochondria)
   L-cystathionine [cytosol] ⇌ L-cystathionine [mitochondria]

423. transport of chitobiose (extracellular to lysosome)
   chitobiose [extracellular] → chitobiose [lysosome]
   Evidence: PMID 17267599

424. transport of pyridoxal-phosphate (cytosol to extracellular)
   pyridoxal-phosphate [cytosol] ⇌ pyridoxal-phosphate [extracellular]
   Evidence: PMID 14977409

425. transport of UDP-glucuronate (cytosol to endoplasmic reticulum)
   UDP-glucuronate [cytosol] ⇌ UDP-glucuronate [endoplasmic reticulum]
   Evidence: PMID 16611737, 18307097

426. transport of xanthurenate (cytosol to extracellular)
   xanthurenate [cytosol] ⇌ xanthurenate [extracellular]
   Evidence: PMID 18124509, 6027578

427. transport of nicotinamide D-ribonucleotide (cytosol to mitochondria)
   nicotinamide D-ribonucleotide [cytosol] ⇌ nicotinamide D-ribonucleotide [mitochondria]

428. transport of D-glucitol (cytosol to extracellular)
   D-glucitol [cytosol] ⇌ D-glucitol [extracellular]
   Genes: ARCN1 or COPE or COPG2 or COPG1

429. transport of D-glucitol (cytosol to Golgi apparatus)
   D-glucitol [cytosol] ⇌ D-glucitol [Golgi apparatus]
   Genes: ARCN1 or COPE or COPG2 or COPG1

430. transport of D-glucitol (cytosol to lysosome)
   D-glucitol [cytosol] ⇌ D-glucitol [lysosome]
   Genes: ARCN1 or COPE or COPG2 or COPG1

431. transport of 3-phospho-D-glycerate (cytosol to mitochondria)
   3-phospho-D-glycerate [cytosol] ⇌ 3-phospho-D-glycerate [mitochondria]
   Evidence: PMID 4358819

432. transport of DHAP (cytosol to peroxisome)
   DHAP [cytosol] ⇌ DHAP [peroxisome]
   Evidence: PMID 17045662

433. transport of 4alpha-hydroxytetrahydrobiopterin (cytosol to nucleus)
   4alpha-hydroxytetrahydrobiopterin [cytosol] ⇌ 4alpha-hydroxytetrahydrobiopterin [nucleus]

434. transport of xanthine (cytosol to peroxisome)
   xanthine [cytosol] ⇌ xanthine [peroxisome]

435. transport of phenylacetaldehyde (cytosol to mitochondria)
   H+ [inner mitochondria] + phenylacetaldehyde [cytosol] → H+ [mitochondria] + phenylacetaldehyde [mitochondria]

436. transport of pantetheine (cytosol to mitochondria)
   pantetheine [cytosol] ⇌ pantetheine [mitochondria]

437. transport of N-pantothenoylcysteine (cytosol to mitochondria)
   N-pantothenoylcysteine [cytosol] ⇌ N-pantothenoylcysteine [mitochondria]

438. transport of 2-aminoadipate 6-semialdehyde (cytosol to mitochondria)
   2-aminoadipate 6-semialdehyde [cytosol] + L-2-aminoadipate [mitochondria] ⇌ 2-aminoadipate 6-semialdehyde [mitochondria] + L-2-aminoadipate [cytosol]

439. transport of dUMP (cytosol to mitochondria)
   dUMP [mitochondria] → dUMP [cytosol]
   Evidence: PMID 12657464, 14519855, 16194150

440. MAR20151
   CTP [cytosol] + dUMP [mitochondria] ⇌ CTP [mitochondria] + dUMP [cytosol]
   Genes: SLC25A36
   Evidence: PMID 25320081

441. MAR20132
   CDP [mitochondria] + CTP [cytosol] ⇌ CDP [cytosol] + CTP [mitochondria]
   Genes: SLC25A36
   Evidence: PMID 25320081

442. MAR20152
   CDP [cytosol] + UTP [mitochondria] ⇌ CDP [mitochondria] + UTP [cytosol]
   Genes: SLC25A33
   Evidence: PMID 25320081

443. transport of UTP (cytosol to extracellular)
   UTP [cytosol] ⇌ UTP [extracellular]
   Evidence: PMID 179827, 9305892

444. transport of UTP (cytosol to nucleus)
   UTP [cytosol] ⇌ UTP [nucleus]
   Genes: (NUP160 and NUP133 and NUP37 and NUP98 and NUP107 and NUP43 and NUP85) or NUP50 or NUP188 or NUP93 or NUP88 or NUP155 or NUP153 or NUP214 or NUP210 or NUP42 or NUP54 or NUP58 or NUP210L or RANBP2 or NUP205 or NUP35 or NUP62CL or NUP62

445. MAR20146
   CTP [cytosol] + UTP [mitochondria] ⇌ CTP [mitochondria] + UTP [cytosol]
   Genes: SLC25A36 or SLC25A33
   Evidence: PMID 25320081

446. MAR20133
   CMP [mitochondria] + CTP [cytosol] ⇌ CMP [cytosol] + CTP [mitochondria]
   Genes: SLC25A36
   Evidence: PMID 25320081

447. MAR20134
   CTP [cytosol] + dCTP [mitochondria] ⇌ CTP [mitochondria] + dCTP [cytosol]
   Genes: SLC25A36
   Evidence: PMID 25320081

448. MAR20135
   CTP [cytosol] + dCDP [mitochondria] ⇌ CTP [mitochondria] + dCDP [cytosol]
   Genes: SLC25A36
   Evidence: PMID 25320081

449. MAR20136
   CTP [cytosol] + dCMP [mitochondria] ⇌ CTP [mitochondria] + dCMP [cytosol]
   Genes: SLC25A36
   Evidence: PMID 25320081

450. MAR20137
   CTP [cytosol] + GTP [mitochondria] ⇌ CTP [mitochondria] + GTP [cytosol]
   Genes: SLC25A36
   Evidence: PMID 25320081

451. MAR20138
   CTP [cytosol] + GDP [mitochondria] ⇌ CTP [mitochondria] + GDP [cytosol]
   Genes: SLC25A36
   Evidence: PMID 25320081

452. MAR20139
   CTP [cytosol] + GMP [mitochondria] ⇌ CTP [mitochondria] + GMP [cytosol]
   Genes: SLC25A36
   Evidence: PMID 25320081

453. MAR20140
   CTP [cytosol] + dGTP [mitochondria] ⇌ CTP [mitochondria] + dGTP [cytosol]
   Genes: SLC25A36
   Evidence: PMID 25320081

454. MAR20141
   CTP [cytosol] + dGDP [mitochondria] ⇌ CTP [mitochondria] + dGDP [cytosol]
   Genes: SLC25A36
   Evidence: PMID 25320081

455. MAR20142
   CTP [cytosol] + dGMP [mitochondria] ⇌ CTP [mitochondria] + dGMP [cytosol]
   Genes: SLC25A36
   Evidence: PMID 25320081

456. MAR20143
   CTP [cytosol] + ITP [mitochondria] ⇌ CTP [mitochondria] + ITP [cytosol]
   Genes: SLC25A36
   Evidence: PMID 25320081

457. MAR20144
   CTP [cytosol] + IDP [mitochondria] ⇌ CTP [mitochondria] + IDP [cytosol]
   Genes: SLC25A36
   Evidence: PMID 25320081

458. MAR20145
   CTP [cytosol] + IMP [mitochondria] ⇌ CTP [mitochondria] + IMP [cytosol]
   Genes: SLC25A36
   Evidence: PMID 25320081

459. MAR20147
   CTP [cytosol] + UDP [mitochondria] ⇌ CTP [mitochondria] + UDP [cytosol]
   Genes: SLC25A36
   Evidence: PMID 25320081

460. MAR20148
   CTP [cytosol] + UMP [mitochondria] ⇌ CTP [mitochondria] + UMP [cytosol]
   Genes: SLC25A36
   Evidence: PMID 25320081

461. MAR20149
   CTP [cytosol] + dUTP [mitochondria] ⇌ CTP [mitochondria] + dUTP [cytosol]
   Genes: SLC25A36
   Evidence: PMID 25320081

Subsystem: Transport